Transport, extracellular in Salmonella enterica subsp enterica serovar Typhi str CT18
Subsystem of EMBL GEMs Salmonella enterica subsp enterica serovar Typhi str CT18, a genome-scale metabolic model of Salmonella enterica subsp enterica serovar Typhi str CT18. It holds 75 reactions and 57 genes.
The model file names no subsystems; reactions are grouped by the subsystem or pathway that their identifiers have in BiGG, VMH, KEGG or MetaCyc, so a group may be only a fragment of its pathway.

1. 4 aminobutyrate reversible transport in via proton symport (ABUTt2r)
   4-Aminobutanoate [extracellular space] + H+ [extracellular space] <-> 4-Aminobutanoate [cytosol] + H+ [cytosol]
   Genes: NP_457192.1

2. Acetaldehyde reversible transport (ACALDt)
   Acetaldehyde [extracellular space] <-> Acetaldehyde [cytosol]
   Genes: none (spontaneous)

3. N-acetyl-D-mannosamine transport via PTS (ACMANApts)
   Phosphoenolpyruvate [cytosol] + N-Acetyl-D-mannosamine [extracellular space] -> N-Acetyl-D-mannosamine 6-phosphate [cytosol] + Pyruvate [cytosol]
   Genes: NP_456336.1 and NP_456337.1 and NP_456338.3 and NP_456968.1 and NP_457397.1

4. Pyruvate transport in via proton symport (PYRt2)
   H+ [extracellular space] + Pyruvate [extracellular space] <-> H+ [cytosol] + Pyruvate [cytosol]
   Genes: NP_454952.1

5. N-acetylneuraminate proton symport (ACNAMt2)
   N-Acetylneuraminate [extracellular space] + H+ [extracellular space] -> N-Acetylneuraminate [cytosol] + H+ [cytosol]
   Genes: NP_457716.1

6. Adenine transport in via proton symport (ADEt2)
   Adenine [extracellular space] + H+ [extracellular space] -> Adenine [cytosol] + H+ [cytosol]
   Genes: NP_458181.1

7. L alanine reversible transport via proton symport (ALAt2r)
   L-Alanine [extracellular space] + H+ [extracellular space] <-> L-Alanine [cytosol] + H+ [cytosol]
   Genes: NP_454616.1 or NP_455488.1 or NP_458832.1

8. Alanine-Sodium symporter (ALAt4)
   L-Alanine [extracellular space] + Sodium [extracellular space] -> L-Alanine [cytosol] + Sodium [cytosol]
   Genes: NP_455488.1

9. L arganine reversible transport via proton symport (ARGt2r)
   L-Arginine [extracellular space] + H+ [extracellular space] -> L-Arginine [cytosol] + H+ [cytosol]
   Genes: NP_456899.1

10. ARGtiDF (ARGt5r)
   L-Arginine [extracellular space] <-> L-Arginine [cytosol]
   Genes: NP_457522.1

11. Aspartate transport via proton symport (2 H) (ASPt2_2)
   L-Aspartate [extracellular space] + 2 H+ [extracellular space] -> L-Aspartate [cytosol] + 2 H+ [cytosol]
   Genes: NP_458305.1

12. L-asparate transport via proton symport (3 H) (ASPt2_3)
   L-Aspartate [extracellular space] + 3 H+ [extracellular space] -> L-Aspartate [cytosol] + 3 H+ [cytosol]
   Genes: NP_458600.1 or NP_458763.1

13. Lysine/Cadaverine antiporter (CADVt)
   1,5-Diaminopentane [cytosol] + H+ [extracellular space] + L-Lysine [extracellular space] -> H+ [cytosol] + L-Lysine [cytosol] + 1,5-Diaminopentane [extracellular space]
   Genes: NP_457088.1

14. LYStiDF (LYSt5r)
   L-Lysine [extracellular space] <-> L-Lysine [cytosol]
   Genes: NP_457522.1

15. Choline transport via proton symport (CHLt2)
   Choline [extracellular space] + H+ [extracellular space] <-> Choline [cytosol] + H+ [cytosol]

16. Citrate transport via sodium symport (CITt4_1)
   Citrate [extracellular space] + Sodium [extracellular space] -> Citrate [cytosol] + Sodium [cytosol]
   Genes: NP_454668.1

17. CO2 transporter via diffusion (CO2t)
   CO2 [extracellular space] <-> CO2 [cytosol]
   Genes: none (spontaneous)

18. Carnitine/butyrobetaine antiporter (CRNt7)
   Gamma-butyrobetaine [cytosol] + L-Carnitine [extracellular space] -> L-Carnitine [cytosol] + Gamma-butyrobetaine [extracellular space]
   Genes: NP_454684.1

19. Deoxyadenosine transport in via proton symport (DADNt2)
   Deoxyadenosine [extracellular space] + H+ [extracellular space] -> Deoxyadenosine [cytosol] + H+ [cytosol]
   Genes: NP_456952.1 or NP_457506.1

20. Deoxycytidine transport in via proton symport (DCYTt2)
   Deoxycytidine [extracellular space] + H+ [extracellular space] -> Deoxycytidine [cytosol] + H+ [cytosol]
   Genes: NP_456952.1 or NP_457506.1

21. Deoxyguanosine transport in via proton symport (DGSNt2)
   Deoxyguanosine [extracellular space] + H+ [extracellular space] -> Deoxyguanosine [cytosol] + H+ [cytosol]
   Genes: NP_457506.1

22. Deoxyinosine transport in via proton symport (DINSt2)
   Deoxyinosine [extracellular space] + H+ [extracellular space] -> Deoxyinosine [cytosol] + H+ [cytosol]
   Genes: NP_457506.1

23. D lactate transport via proton symport (D_LACt2)
   H+ [extracellular space] + D-Lactate [extracellular space] <-> H+ [cytosol] + D-Lactate [cytosol]
   Genes: NP_458234.1

24. Deoxyuridine transport in via proton symport (DURIt2)
   Deoxyuridine [extracellular space] + H+ [extracellular space] -> Deoxyuridine [cytosol] + H+ [cytosol]
   Genes: NP_456952.1 or NP_457506.1

25. Formate transport via diffusion (FORt)
   Formate [extracellular space] <-> Formate [cytosol]
   Genes: NP_455461.1

26. Fructose transport via PEP:Pyr PTS (f6p generating) (FRUpts2)
   Phosphoenolpyruvate [cytosol] + D-Fructose [extracellular space] -> D-Fructose 6-phosphate [cytosol] + Pyruvate [cytosol]
   Genes: NP_456336.1 and NP_456337.1 and NP_456338.3 and NP_456968.1 and NP_457397.1

27. L-fucose transport via proton symport (FUCt)
   L-Fucose [extracellular space] + H+ [extracellular space] <-> L-Fucose [cytosol] + H+ [cytosol]
   Genes: NP_457370.1

28. Fumarate transport via proton symport (2 H) (FUMt2_2)
   Fumarate [extracellular space] + 2 H+ [extracellular space] -> Fumarate [cytosol] + 2 H+ [cytosol]
   Genes: NP_458305.1

29. Fumarate transport via proton symport (3 H) (FUMt2_3)
   Fumarate [extracellular space] + 3 H+ [extracellular space] -> Fumarate [cytosol] + 3 H+ [cytosol]
   Genes: NP_455204.1 or NP_458600.1 or NP_458763.1

30. D-glucose transport in via proton symport (GLCt2)
   D-Glucose [extracellular space] + H+ [extracellular space] -> D-Glucose [cytosol] + H+ [cytosol]
   Genes: NP_457483.1

31. Glyceraldehyde facilitated diffusion (GLYALDt)
   D-Glyceraldehyde [extracellular space] <-> D-Glyceraldehyde [cytosol]
   Genes: NP_457965.1

32. Glycolate transport via proton symport, reversible (GLYCLTt2r)
   Glycolate [extracellular space] + H+ [extracellular space] <-> Glycolate [cytosol] + H+ [cytosol]
   Genes: NP_458234.1

33. Glycerol transport via channel (GLYCt)
   Glycerol [cytosol] <-> Glycerol [extracellular space]
   Genes: NP_457965.1

34. Glycine reversible transport via proton symport (GLYt2r)
   Glycine [extracellular space] + H+ [extracellular space] <-> Glycine [cytosol] + H+ [cytosol]
   Genes: NP_454616.1 or NP_455488.1 or NP_458832.1

35. Guanosine transport in via proton symport (GSNt2)
   Guanosine [extracellular space] + H+ [extracellular space] -> Guanosine [cytosol] + H+ [cytosol]
   Genes: NP_457506.1

36. Guanine reversible transport via proton symport (GUAt2r)
   Guanine [extracellular space] + H+ [extracellular space] -> Guanine [cytosol] + H+ [cytosol]
   Genes: NP_458181.1

37. H2O transport via diffusion (H2Ot)
   H2O [extracellular space] <-> H2O [cytosol]
   Genes: none (spontaneous)

38. H2St
   Hydrogen sulfide [extracellular space] <-> Hydrogen sulfide [cytosol]
   Genes: none (spontaneous)

39. Indole transport via proton symport, reversible (INDOLEt2r)
   H+ [extracellular space] + Indole [extracellular space] <-> H+ [cytosol] + Indole [cytosol]
   Genes: NP_457661.1

40. Potassium reversible transport  via proton symport (Kt2r)
   H+ [extracellular space] + Potassium [extracellular space] -> H+ [cytosol] + Potassium [cytosol]
   Genes: NP_457766.1

41. Lactose transport via proton symport (LCTSt)
   H+ [extracellular space] + Lactose [extracellular space] <-> H+ [cytosol] + Lactose [cytosol]

42. L lactate reversible transport via proton symport (L_LACt2r)
   H+ [extracellular space] + L-Lactate [extracellular space] <-> H+ [cytosol] + L-Lactate [cytosol]
   Genes: NP_454952.1 or NP_458234.1

43. L lysine reversible transport via proton symport (LYSt2r)
   H+ [extracellular space] + L-Lysine [extracellular space] -> H+ [cytosol] + L-Lysine [cytosol]
   Genes: NP_456758.1 or NP_456899.1

44. Malate transport via proton symport (2 H) (MALt2_2)
   2 H+ [extracellular space] + L-Malate [extracellular space] -> 2 H+ [cytosol] + L-Malate [cytosol]
   Genes: NP_458305.1

45. Alpha ketoglutaratemalate transporter (AKGMAL)
   2-Oxoglutarate [cytosol] + L-Malate [extracellular space] <-> L-Malate [cytosol] + 2-Oxoglutarate [extracellular space]
   Genes: NP_457558.1

46. 2 oxoglutarate reversible transport via symport (AKGt2r)
   2-Oxoglutarate [extracellular space] + H+ [extracellular space] <-> 2-Oxoglutarate [cytosol] + H+ [cytosol]
   Genes: NP_457129.1 or NP_457558.1

47. Malate transport via proton symport (3 H) (MALt2_3)
   3 H+ [extracellular space] + L-Malate [extracellular space] -> 3 H+ [cytosol] + L-Malate [cytosol]
   Genes: NP_458600.1 or NP_458763.1

48. Maltopentaose transport via ABC system (MALTPTabc)
   ATP [cytosol] + H2O [cytosol] + Maltopentaose [extracellular space] -> ADP [cytosol] + H+ [cytosol] + Maltopentaose [cytosol] + Phosphate [cytosol]
   Genes: NP_458525.1 and NP_458526.1 and NP_458527.1 and NP_458528.1 and NP_458529.1

49. Maltotetraose transport via ABC system (MALTTTRabc), EC 3.6.3
   ATP [cytosol] + H2O [cytosol] + Maltotetraose [extracellular space] -> ADP [cytosol] + H+ [cytosol] + Maltotetraose [cytosol] + Phosphate [cytosol]
   Genes: NP_458525.1 and NP_458526.1 and NP_458527.1 and NP_458528.1 and NP_458529.1

50. Mannose-6-phosphate transport via phosphate antiport (MAN6Pt6_2)
   2 Phosphate [cytosol] + D-Mannose 6-phosphate [extracellular space] -> D-Mannose 6-phosphate [cytosol] + 2 Phosphate [extracellular space]
   Genes: NP_458150.1

51. Melibiose transport in via symport (MELIBt2)
   H+ [extracellular space] + Melibiose [extracellular space] -> H+ [cytosol] + Melibiose [cytosol]
   Genes: NP_458598.1

52. Methanol diffusion (MEOHt2)
   Methanol [extracellular space] <-> Methanol [cytosol]

53. Sodium proton antiporter  HNA is 11 (NAt3_1)
   Sodium [cytosol] + H+ [extracellular space] -> H+ [cytosol] + Sodium [extracellular space]
   Genes: NP_455732.1 or NP_456308.1 or NP_458567.1

54. Sodium proton antiporter (H:NA is 1.5) (NAt3_15)
   2 Sodium [cytosol] + 3 H+ [extracellular space] -> 3 H+ [cytosol] + 2 Sodium [extracellular space]
   Genes: NP_456313.1

55. Ammonia reversible transport (NH4t)
   Ammonium [extracellular space] <-> Ammonium [cytosol]
   Genes: NP_455061.1 (can also be spontaneous)

56. NMN permease (NMNP)
   NMN [extracellular space] -> NMN [cytosol]
   Genes: NP_455308.1

57. O2 transport  diffusion (O2t)
   O2 [extracellular space] <-> O2 [cytosol]
   Genes: none (spontaneous)

58. Phosphate reversible transport via symport (PIt2r)
   H+ [extracellular space] + Phosphate [extracellular space] <-> H+ [cytosol] + Phosphate [cytosol]
   Genes: NP_458328.1

59. Pantothenate sodium symporter (PNTOt4)
   Sodium [extracellular space] + (R)-Pantothenate [extracellular space] <-> Sodium [cytosol] + (R)-Pantothenate [cytosol]
   Genes: NP_457758.1

60. L proline reversible transport via proton symport (PROt2r)
   H+ [extracellular space] + L-Proline [extracellular space] <-> H+ [cytosol] + L-Proline [cytosol]
   Genes: NP_454995.1 or NP_458589.1

61. Na+/Proline-L symporter (PROt4)
   Sodium [extracellular space] + L-Proline [extracellular space] -> Sodium [cytosol] + L-Proline [cytosol]
   Genes: NP_455619.1

62. Putrescine transport in via proton symport, reversible (PTRCt2)
   H+ [extracellular space] + Putrescine [extracellular space] -> H+ [cytosol] + Putrescine [cytosol]
   Genes: NP_455261.1

63. Putrescine/ornithine antiporter (PTRCORNt7)
   Ornithine [cytosol] + Putrescine [extracellular space] <-> Putrescine [cytosol] + Ornithine [extracellular space]
   Genes: NP_455261.1

64. Ornithine transport via diffusion (ORNt)
   Ornithine [extracellular space] <-> Ornithine [cytosol]
   Genes: NP_457522.1

65. L-serine via sodium symport (SERt4)
   Sodium [extracellular space] + L-Serine [extracellular space] -> Sodium [cytosol] + L-Serine [cytosol]
   Genes: NP_457614.1

66. SO4t4 2 (SO4t4_2)
   2 Sodium [extracellular space] + Sulfate [extracellular space] -> 2 Sodium [cytosol] + Sulfate [cytosol]
   Genes: NP_456875.1

67. Spermidine transport out via proton antiport (SPMDt3)
   Spermidine [cytosol] + H+ [extracellular space] -> H+ [cytosol] + Spermidine [extracellular space]
   Genes: NP_569429.1

68. L-threonine  via sodium symport (THRt4)
   Sodium [extracellular space] + L-Threonine [extracellular space] -> Sodium [cytosol] + L-Threonine [cytosol]
   Genes: NP_457614.1

69. Urea transport via facilitate diffusion (UREAt)
   Urea [extracellular space] <-> Urea [cytosol]
   Genes: NP_457965.1

70. Uridine transport in via proton symport (URIt2)
   H+ [extracellular space] + Uridine [extracellular space] -> H+ [cytosol] + Uridine [cytosol]
   Genes: NP_456952.1 or NP_456958.1 or NP_457506.1

71. Xanthosine transport in via proton symport (XTSNt2)
   H+ [extracellular space] + Xanthosine [extracellular space] <-> H+ [cytosol] + Xanthosine [cytosol]
   Genes: NP_456958.1

72. Citrate transport via succinate antiport (CITt7)
   Succinate [cytosol] + Citrate [extracellular space] -> Citrate [cytosol] + Succinate [extracellular space]
   Genes: NP_455195.1

73. Succinate transport via proton symport (2 H) (SUCCt2_2)
   2 H+ [extracellular space] + Succinate [extracellular space] -> 2 H+ [cytosol] + Succinate [cytosol]
   Genes: NP_458305.1

74. Succinate transport via proton symport (SUCCt2r)
   H+ [extracellular space] + Succinate [extracellular space] <-> H+ [cytosol] + Succinate [cytosol]
   Genes: NP_457558.1

75. Succintate transport via proton symport (3 H) (SUCCt2_3)
   3 H+ [extracellular space] + Succinate [extracellular space] -> 3 H+ [cytosol] + Succinate [cytosol]
   Genes: NP_458600.1 or NP_458763.1

Genes: NP_457192.1, NP_456336.1, NP_456337.1, NP_456338.3, NP_456968.1, NP_457397.1, NP_457716.1, NP_458181.1, NP_457558.1, NP_457129.1, NP_454616.1, NP_455488.1, NP_458832.1, NP_456899.1, NP_457522.1, NP_458305.1, NP_458600.1, NP_458763.1, NP_457088.1, NP_454668.1, NP_455195.1, NP_454684.1, NP_456952.1, NP_457506.1, NP_458234.1, NP_455461.1, NP_457370.1, NP_455204.1, NP_457483.1, NP_457965.1, NP_457661.1, NP_457766.1, NP_454952.1, NP_456758.1, NP_458525.1, NP_458526.1, NP_458527.1, NP_458528.1, NP_458529.1, NP_458150.1, NP_458598.1, NP_455732.1, NP_456308.1, NP_458567.1, NP_456313.1, NP_455061.1, NP_455308.1, NP_458328.1, NP_457758.1, NP_454995.1, NP_458589.1, NP_455619.1, NP_455261.1, NP_457614.1, NP_456875.1, NP_569429.1, NP_456958.1